One subsystem of Pseudomonas_SEED_model (gregmedlock/psy_recon), a genome-scale metabolic model of an organism or community that the file does not name: 9 reactions and 16 genes.
The model file names no subsystems; reactions are grouped by the subsystem or pathway that their identifiers have in BiGG, VMH, KEGG or MetaCyc, so a group may be only a fragment of its pathway.

1. L-ribulose-5-phosphate 4-epimerase, EC 5.1.3.4
   L-ribulose-5-phosphate <=> D-Xylulose5-phosphate  (cytosol_0)
   Genes: PSPTO_3278

2. ATP:D-xylulose 5-phosphotransferase, EC 2.7.1.17
   ATP + D-Lyxulose <=> ADP + H+ + D-Xylulose5-phosphate  (cytosol_0)
   Genes: PSPTO_2703 or PSPTO_2702

3. L Arabinose aldose ketose isomerase, EC 5.3.1.4
   L-Arabinose <=> L-Ribulose  (cytosol_0)
   Genes: PSPTO_1232 or PSPTO_4913 or PSPTO_3530 or PSPTO_1230

4. D xylose aldose ketose isomerase, EC 5.3.1.5
   Xylose <=> D-Lyxulose  (cytosol_0)
   Genes: PSPTO_3002 or PSPTO_0959

5. UTP:alpha-D-glucose-1-phosphate uridylyltransferase, EC 2.7.7.9
   UTP + Glucose-1-phosphate <=> PPi + UDP-glucose  (cytosol_0)
   Genes: PSPTO_3113

6. UDP glucose NAD plus 6 oxidoreductase, EC 1.1.1.22
   H2O + 2 NAD + UDP-glucose <=> 2 NADH + 3 H+ + UDPglucuronate  (cytosol_0)
   Genes: PSPTO_2891 or PSPTO_5585

7. 2-Dehydro-3-deoxy-D-gluconate:NAD+ 5-oxidoreductase, EC 1.1.1.125, 1.1.1.127
   NAD + 2-keto-3-deoxygluconate <=> NADH + H+ + 2,5-Diketo-3-deoxy-D-gluconate  (cytosol_0)
   Genes: PSPTO_1056 or PSPTO_1056

8. L-ribulose-5-phosphate 3-epimerase, EC 5.-.-.-, 5.1.3.1, 5.1.3.22
   L-ribulose-5-phosphate <=> L-Xylulose 5-phosphate  (cytosol_0)
   Genes: PSPTO_1047 or PSPTO_1298

9. L xylulose 1 phosphate glycolaldehyde lyase glycerone phosphate forming, EC 4.1.2.19
   L-Xylulose 1-phosphate <=> Glycerone-phosphate + Glycolaldehyde  (cytosol_0)
   Genes: PSPTO_1670

Genes: PSPTO_2891, PSPTO_5585, PSPTO_2703, PSPTO_2702, PSPTO_3278, PSPTO_1232, PSPTO_4913, PSPTO_3530, PSPTO_1230, PSPTO_3002, PSPTO_0959, PSPTO_3113, PSPTO_1056, PSPTO_1047, PSPTO_1298, PSPTO_1670

Subsystem: Pentose and glucuronate interconversions